Organism: Saccharomyces cerevisiae
Category: Metabolite Pathway / Metabolic

Summary:
The biosynthesis of cardiolipin (CL) begins in the endoplasmic reticulum. Glycerone phosphate interacts with an NADPH resulting in the release of NADP and glycerol 3-phosphate. Glycerol 3-phosphate reacts with glycerol-3-phosphate O-acyltransferase resulting in the release of 1-acyl-sn-glycerol 3-phosphate (lysophosphatidic acid or LysoPA). The resulting compound reacts with an acyl-CoA via lysophosphatidate acyltransferase, resulting in the release of a phosphatidic acid (PA or 1,2-diacyl-sn-glycerol 3-phosphate). Phosphatidic acid is transported to the mitochondrial outer membrane. Once in, it gets transported into the mitochondrial inner membrane. The phosphatidic acid reacts with cytidine triphosphate through a phosphatidate cytidyltransferase resulting in the release of a CDP-diacylglycerol (CDP-DG). The resulting compound reacts with a glycerol 3-phosphate through a CDP-diacylglycerol-glycerol-3-phosphate 3-phosphatidyltransferase resulting in the release of cytidine monophosphate and phosphatidylglycerophosphate (PGP). PGP reacts with phosphatidylglycerophosphatase GEP4 resulting in the release of phosphatidylglycerol (PG). PG reacts with a CDP-DG through a cardiolipin synthase resulting in the release of CL and cytidine monophosphate. Cardiolipin remodelling begins with the removal of an acyl chain to form 1-monolysocardiolipin (1-MLCL) via the lipase Cld1p. This is followed by the enzyme Taz1p transferring an acyl chain from a phospholipid (e.g. phosphatidylcholine) to reform cardiolipin.

Proteins:
Glycerol-3-phosphate O-acyltransferase 2 (GPT2, P36148); Glycerol-3-phosphate O-acyltransferase 1 (SCT1, P32784); acyl-CoA:lyso-phospholipid acyltransferase (ALE1, Q08548); Probable 1-acyl-sn-glycerol-3-phosphate acyltransferase (SLC1, P33333); Lipase 4 (TGL4, P36165); Lysophosphatidic acid:oleoyl-CoA acyltransferase 1 (LOA1, Q06508); Lipase 5 (TGL5, Q12043); CDP-diacylglycerol--glycerol-3-phosphate 3-phosphatidyltransferase (PGS1, P25578); Phosphatidate cytidylyltransferase, mitochondrial (TAM41, P53230); Phosphatidylglycerophosphatase GEP4, mitochondrial (GEP4, P38812); Protein UPS1, mitochondrial (UPS1, Q05776); Mitochondrial distribution and morphology protein 34 (MDM34, P53083); Phosphatidate cytidylyltransferase (CDS1, P38221); Mitochondrial distribution and morphology protein 35 (MDM35, O60200); Maintenance of mitochondrial morphology protein 1 (MMM1, P41800); Mitochondrial distribution and morphology protein 10 (MDM10, P18409); Mitochondrial distribution and morphology protein 12 (MDM12, Q92328); Cardiolipin synthase (CMP-forming) (CRD1, Q07560); lipase Cldp1 (CENPK1137D_3078, N1P9W4); transacylase Taz1p (CENPK1137D_1833, N1NWI7)

Metabolites:
(2E)-Hexadecenoyl-CoA; 1-MLCL(0:0/16:0/16:0/16:0); 1-palmitoylglycerol 3-phosphate; 2-MLCL(16:0/16:0/16:0/0:0); CDP-DG(10:0/20:1(13Z)); CDP-DG(16:0/16:0); CL(10:0/20:1(13Z)/20:1(13Z)/22:1(11Z)); Coenzyme A; Cytidine monophosphate; Cytidine triphosphate; Glycerol 3-phosphate; Glycerone phosphate; Hydrogen Ion; NADP; NADPH; PA(10:0/20:1(13Z)); PG(10:0/20:1(13Z)); PGP(10:0/20:1(13Z)); Palmityl-CoA; Phosphate; Pyrophosphate; Water

Steps:
1. Hydrogen Ion + Glycerone phosphate + NADPH => NADP + Glycerol 3-phosphate
2. (2E)-Hexadecenoyl-CoA + Glycerol 3-phosphate => Coenzyme A + 1-palmitoylglycerol 3-phosphate; enzyme: Glycerol-3-phosphate O-acyltransferase (GPT2, SCT1)
3. Palmityl-CoA + 1-palmitoylglycerol 3-phosphate => Coenzyme A + PA(10:0/20:1(13Z)); enzyme: oleoyl-CoA: lysophosphatidate acyltransferase (LOA1, ALE1, TGL4, SLC1, TGL5)
4. Transport: PA(10:0/20:1(13Z)) [Endoplasmic Reticulum] => PA(10:0/20:1(13Z)) [Mitochondrial Outer Membrane]; transporter: ERMES COMPLEX (MMM1, MDM12, MDM10, MDM34)
5. Transport: PA(10:0/20:1(13Z)) [Mitochondrial Outer Membrane] => PA(10:0/20:1(13Z)) [Inner Membrane]; transporter: Ups1/Mdm35p heterodimer (UPS1, MDM35)
6. PA(10:0/20:1(13Z)) + Cytidine triphosphate + Hydrogen Ion => CDP-DG(10:0/20:1(13Z)) + Pyrophosphate; enzyme: Phosphatidate cytidylyltransferase (CDS1, TAM41); EC 2.7.7.41
7. CDP-DG(10:0/20:1(13Z)) + Glycerol 3-phosphate => Cytidine monophosphate + PGP(10:0/20:1(13Z)) + Hydrogen Ion; enzyme: CDP-diacylglycerol--glycerol-3-phosphate 3-phosphatidyltransferase (PGS1); EC 2.7.8.5
8. Water + PGP(10:0/20:1(13Z)) => PG(10:0/20:1(13Z)) + Phosphate; enzyme: Phosphatidylglycerophosphatase GEP4, mitochondrial (GEP4); EC 3.1.3.27
9. PG(10:0/20:1(13Z)) + CDP-DG(16:0/16:0) => Cytidine monophosphate + CL(10:0/20:1(13Z)/20:1(13Z)/22:1(11Z)) + Hydrogen Ion; enzyme: Cardiolipin synthase (CMP-forming) (CRD1); EC 2.7.8.41
10. CL(10:0/20:1(13Z)/20:1(13Z)/22:1(11Z)) => CL(10:0/20:1(13Z)/20:1(13Z)/22:1(11Z)) (the change is not specified)
11. CL(10:0/20:1(13Z)/20:1(13Z)/22:1(11Z)) => 1-MLCL(0:0/16:0/16:0/16:0); enzyme: lipase Cldp1 (CENPK1137D_3078)
12. 1-MLCL(0:0/16:0/16:0/16:0) => 2-MLCL(16:0/16:0/16:0/0:0)
13. 2-MLCL(16:0/16:0/16:0/0:0) => 2-MLCL(16:0/16:0/16:0/0:0) (the change is not specified)
14. 2-MLCL(16:0/16:0/16:0/0:0) => CL(10:0/20:1(13Z)/20:1(13Z)/22:1(11Z)); enzyme: transacylase Taz1p (CENPK1137D_1833)

References:
PMID 8196651, PMID 7961476, PMID 15210723, PMID 7476212, PMID 8789261, PMID 9169874, PMID 11544256, PMID 8196765, PMID 24374639, PMID 7608137, PMID 1332308, PMID 8972579, PMID 8203164

Pathway: Cardiolipin Biosynthesis CL(10:0/20:1(13Z)/20:1(13Z)/22:1(11Z)) (SMP0005051, PW005849)